One subsystem of KBase model GCF_000444995.1, a genome-scale metabolic model of Paracoccus aminophilus JCM 7686: 44 reactions and 38 genes.
The model file names no subsystems; reactions are grouped by the subsystem or pathway that their identifiers have in BiGG, VMH, KEGG or MetaCyc, so a group may be only a fragment of its pathway.

reaction | equation | compartment | EC | gene rule | PMID
ATP:CMP phosphotransferase | ATP + CMP + H+ <-> ADP + CDP | cytosol | 2.7.4.14, 2.7.4.25 | JCM7686_RS06325 | -
2'-Deoxycytidine diphosphate:oxidized-thioredoxin 2'-oxidoreductase | CDP + trdrd -> H2O + dCDP + trdox | cytosol | 1.17.4.1 | JCM7686_RS00725 and JCM7686_RS00730 and JCM7686_RS00720 | -
ATP:dCDP phosphotransferase | ATP + dCDP <-> ADP + dCTP | cytosol | 2.7.4.6 | JCM7686_RS10725 | -
dCTP aminohydrolase | H2O + H+ + dCTP -> NH3 + dUTP | cytosol | 3.5.4.13 | JCM7686_RS05345 | -
ATP:dUDP phosphotransferase | ATP + dUDP <-> ADP + dUTP | cytosol | 2.7.4.6 | JCM7686_RS10725 | -
dUTP nucleotidohydrolase | H2O + dUTP -> PPi + 2 H+ + dUMP | cytosol | 3.6.1.19, 3.6.1.23 | JCM7686_RS14510 | -
ATP:deoxyuridine 5'-phosphotransferase | ATP + Deoxyuridine <-> ADP + H+ + dUMP | cytosol | 2.7.1.21 | JCM7686_RS10715 | -
2'-Deoxyuridine 5'-monophosphate phosphohydrolase | H2O + dUMP -> Phosphate + Deoxyuridine | cytosol | 3.1.3.5 | JCM7686_RS16645 | -
deoxyuridine:orthophosphate 2-deoxy-D-ribosyltransferase | Phosphate + Deoxyuridine <-> Uracil + deoxyribose-1-phosphate | cytosol | 2.4.2.1, 2.4.2.23, 2.4.2.3 | JCM7686_RS13475 | -
uracil hydro-lyase (adding D-ribose 5-phosphate;pseudouridine-5'-phosphate-forming) | Uracil + ribose-5-phosphate -> H2O + Pseudouridine 5'-phosphate | cytosol | 3.2.-.-, 4.2.1.70 | (JCM7686_RS13425 and JCM7686_RS17440) or (JCM7686_RS16080 and JCM7686_RS12500 and JCM7686_RS17445) | -
UMP:diphosphate phospho-alpha-D-ribosyltransferase | Uracil + PRPP -> PPi + H+ + UMP | cytosol | 2.4.2.9 | JCM7686_RS12520 | -
ATP:UMP phosphotransferase | ATP + H+ + UMP -> ADP + UDP | cytosol | 2.7.4.14, 2.7.4.22, 2.7.4.4 | - | -
5,6-Dihydrouracil:NADP+ oxidoreductase | NADP + Hydrouracil <-> NADPH + H+ + Uracil | cytosol | 1.3.1.2 | JCM7686_RS11445 | -
thymidine:phosphate deoxy-alpha-D-ribosyltransferase | Phosphate + Thymidine <-> Thymine + deoxyribose-1-phosphate | cytosol | 2.4.2.2, 2.4.2.4 | JCM7686_RS12535 | -
5,6-Dihydrothymine:NADP+ oxidoreductase | NADP + Dihydrothymine <-> NADPH + H+ + Thymine | cytosol | 1.3.1.2 | JCM7686_RS11445 | -
5,10-Methylenetetrahydrofolate:dUMP C-methyltransferase | 5-10-Methylenetetrahydrofolate + dUMP -> dTMP + Dihydrofolate | cytosol | 2.1.1.45 | - | -
ATP:thymidine 5'-phosphotransferase | ATP + Thymidine <-> ADP + H+ + dTMP | cytosol | 2.7.1.21 | JCM7686_RS10715 | -
ATP:dTMP phosphotransferase | ATP + H+ + dTMP <-> ADP + dTDP | cytosol | 2.7.4.12, 2.7.4.13, 2.7.4.9 | JCM7686_RS03555 | -
ATP:dTDP phosphotransferase | ATP + dTDP <-> ADP + TTP | cytosol | 2.7.4.6 | JCM7686_RS10725 | -
ATP:dCMP phosphotransferase | ATP + H+ + dCMP <-> ADP + dCDP | cytosol | 2.7.4.14, 2.7.4.25 | JCM7686_RS06325 | -
NADPH:oxidized-thioredoxin oxidoreductase | NADPH + H+ + trdox <-> NADP + trdrd | cytosol | 1.6.4.5, 1.8.1.9 | JCM7686_RS22070 and JCM7686_RS12465 | -
2'-Deoxyuridine 5'-diphosphate:oxidized-thioredoxin 2'-oxidoreductase | UDP + trdrd -> H2O + dUDP + trdox | cytosol | 1.17.4.1 | JCM7686_RS00725 and JCM7686_RS00730 and JCM7686_RS00720 | -
ATP:CDP phosphotransferase | ATP + CDP <-> ADP + CTP | cytosol | 2.7.4.6 | JCM7686_RS10725 | -
UTP:ammonia ligase(ADP-forming) | ATP + NH3 + UTP <-> ADP + Phosphate + CTP + 2 H+ | cytosol | 6.3.4.2 | JCM7686_RS11795 | -
CTP aminohydrolase | H2O + CTP + H+ -> NH3 + UTP | cytosol | 3.5.4.13 | JCM7686_RS05345 | -
UTP:L-glutamine amido-ligase (ADP-forming) | H2O + ATP + L-Glutamine + UTP -> ADP + Phosphate + L-Glutamate + CTP + 2 H+ | cytosol | 6.3.4.2 | JCM7686_RS11795 | -
ATP:UDP phosphotransferase | ATP + UDP <-> ADP + UTP | cytosol | 2.7.4.6 | JCM7686_RS10725 | -
Cytosine aminohydrolase | H2O + H+ + Cytosine -> NH3 + Uracil | cytosol | 3.5.4.1 | JCM7686_RS00285 and JCM7686_RS22230 | -
Orotidine-5'-phosphate:diphosphate phospho-alpha-D-ribosyl-transferase | PRPP + Orotate -> PPi + H+ + Orotidylic acid | cytosol | 2.4.2.10 | JCM7686_RS03330 | -
orotidine-5'-phosphate carboxy-lyase (UMP-forming) | H+ + Orotidylic acid -> CO2 + UMP | cytosol | 4.1.1.23 | JCM7686_RS00365 | -
(S)-Dihydroorotate amidohydrolase | H2O + S-Dihydroorotate <-> H+ + N-Carbamoyl-L-aspartate | cytosol | 3.5.2.3 | JCM7686_RS17695 and JCM7686_RS03335 and JCM7686_RS01540 | -
ITP:cytidine 5'-phosphotransferase | ITP + Cytidine <-> CMP + H+ + IDP | cytosol | 2.7.1.48 | JCM7686_RS06325 | -
2',3'-Cyclic CMP 3'-nucleotidohydrolase | H2O + 2',3'-Cyclic CMP -> H+ + 3'-CMP | cytosol | 3.1.4.16 | JCM7686_RS10935 | -
2',3'-Cyclic UMP 3'-nucleotidohydrolase | H2O + 2',3'-Cyclic UMP -> H+ + 3'-UMP | cytosol | 3.1.4.16 | JCM7686_RS10935 | -
5-Methylcytosine aminohydrolase | H2O + H+ + 5-Methylcytosine -> NH3 + Thymine | cytosol | 3.5.4.1 | JCM7686_RS00285 and JCM7686_RS22230 | -
P1,P4-bis(5'-uridyl)-tetraphosphate uridylohydrolase | H2O + UppppU -> UTP + H+ + UMP | cytosol | 3.6.1.17 | JCM7686_RS05390 | -
hydrogen-carbonate:L-glutamine amido-ligase (ADP-forming, carbamate-phosphorylating) | H2O + 2 ATP + L-Glutamine + H2CO3 -> 2 ADP + Phosphate + L-Glutamate + 2 H+ + Carbamoylphosphate | cytosol | 6.3.5.5 | JCM7686_RS12240 and JCM7686_RS04365 | -
Carbamoyl-phosphate:L-aspartate carbamoyltransferase | L-Aspartate + Carbamoylphosphate -> Phosphate + H+ + N-Carbamoyl-L-aspartate | cytosol | 2.1.3.2 | JCM7686_RS01525 | -
Deoxycytidine aminohydrolase | H2O + H+ + Deoxycytidine -> NH3 + Deoxyuridine | cytosol | 3.5.4.14, 3.5.4.5 | JCM7686_RS12540 | -
5,6-Dihydrouracil amidohydrolase | H2O + Hydrouracil -> H+ + 3-Ureidopropanoate | cytosol | 3.5.2.2 | JCM7686_RS17670 and JCM7686_RS08020 | -
N-Carbamoyl-beta-alanine amidohydrolase | H2O + 2 H+ + 3-Ureidopropanoate -> CO2 + NH3 + beta-Alanine | cytosol | 3.5.1.6 | JCM7686_RS08015 | -
Cytidine aminohydrolase | H2O + H+ + Cytidine -> NH3 + Uridine | cytosol | 3.5.4.5 | JCM7686_RS12540 | -
5,6-Dihydrothymine amidohydrolase | H2O + Dihydrothymine -> H+ + 3-Ureidoisobutyrate | cytosol | 3.5.2.2 | JCM7686_RS17670 and JCM7686_RS08020 | -
3-Ureidoisobutyrate amidohydrolase | H2O + 2 H+ + 3-Ureidoisobutyrate -> CO2 + NH3 + 3-Aminoisobutanoate | cytosol | 3.5.1.6 | JCM7686_RS08015 | -

Genes: JCM7686_RS06325, JCM7686_RS10725, JCM7686_RS08015, JCM7686_RS00365, JCM7686_RS00285, JCM7686_RS22230, JCM7686_RS03330, JCM7686_RS17695, JCM7686_RS03335, JCM7686_RS01540, JCM7686_RS10935, JCM7686_RS12535, JCM7686_RS10715, JCM7686_RS13425, JCM7686_RS17440, JCM7686_RS16080, JCM7686_RS12500, JCM7686_RS17445, JCM7686_RS12520, JCM7686_RS11795, JCM7686_RS01525, JCM7686_RS05390, JCM7686_RS05345, JCM7686_RS12240, JCM7686_RS04365, JCM7686_RS12540, JCM7686_RS17670, JCM7686_RS08020, JCM7686_RS11445, JCM7686_RS00725, JCM7686_RS00730, JCM7686_RS00720, JCM7686_RS16645, JCM7686_RS13475, JCM7686_RS14510, JCM7686_RS03555, JCM7686_RS22070, JCM7686_RS12465

Subsystem: Pyrimidine metabolism